AGORA2 Staphylococcus aureus M1: CoA synthesis
Organism: Staphylococcus aureus M1
11 reactions and 11 genes.

1. acyl-carrier protein synthase (ACPS1), EC 2.7.8.7
   apoprotein + CoA → acyl carrier protein + H+ + adenosine 3,5-bismonophosphate(4-)  (cytosol)
   Genes: BN843_RS11170

2. 3-methyl-2-oxobutanoate hydroxymethyltransferase (MOHMT), EC 2.1.2.11
   3-methyl-2-oxobutanoate + H2O + 5,10-Methylenetetrahydrofolate → 2-Dehydropantoate + 5,6,7,8-Tetrahydrofolate  (cytosol)
   Genes: 1305598.3.2574.peg

3. 2-dehydropantoate 2-reductase (DPR), EC 1.1.1.169
   2-Dehydropantoate + H+ + NADPH → NADP+ + (R)-Pantoate  (cytosol)
   Genes: 1305598.3.2423.peg or 1305598.3.2575.peg

4. pantothenate synthase (PANTS), EC 6.3.2.1
   beta-alanine + ATP + (R)-Pantoate → AMP + H+ + (R)-Pantothenate + Diphosphate  (cytosol)
   Genes: 1305598.3.2573.peg

5. Pantothenate Kinase (PNTK), EC 2.7.1.33
   ATP + (R)-Pantothenate → D-4-Phosphopantothenate + ADP + H+  (cytosol)
   Genes: 1305598.3.2112_8.peg

6. Phosphopantothenate-Cysteine Ligase (PPNCL3), EC 6.3.2.-, 6.3.2.5
   D-4-Phosphopantothenate + ATP + L-cysteine → N-((R)-4-Phosphopantothenoyl)-L-cysteine + AMP + H+ + Diphosphate  (cytosol)
   Genes: BN843_RS05885

7. Phosphopantothenoylcysteine Decarboxylase (PPCDC), EC 4.1.1.36
   N-((R)-4-Phosphopantothenoyl)-L-cysteine + H+ → CO2 + Pantetheine 4-phosphate  (cytosol)
   Genes: 1305598.3.1102.peg or 1305598.3.1809.peg

8. Phosphopantetheine Adenylyltransferase (Ec 2.7.7.3) (PTPAT)
   ATP + H+ + Pantetheine 4-phosphate → Dephospho-CoA + Diphosphate  (cytosol)
   Genes: 1305598.3.1014_15.peg

9. Dephospho Coenzyme A Kinase (DPCOAK), EC 2.7.1.24
   ATP + Dephospho-CoA → ADP + CoA + H+  (cytosol)
   Genes: 1305598.3.1671_12.peg

10. ATP:Pantothenate 4-Phosphotransferase (r0578), EC 2.7.1.33
   ATP + pantetheine ⇌ ADP + H+ + Pantetheine 4-phosphate  (cytosol)
   Genes: 1305598.3.2112_8.peg

11. (R)-4-Phosphopantothenate:L-Cysteine Ligase Ec:6.3.2.5 (r0671)
   D-4-Phosphopantothenate + CTP + L-cysteine → N-((R)-4-Phosphopantothenoyl)-L-cysteine + CMP + H+ + Diphosphate  (cytosol)
   Genes: 1305598.3.1102.peg

Genes: BN843_RS11170, 1305598.3.1671_12.peg, 1305598.3.2423.peg, 1305598.3.2575.peg, 1305598.3.2574.peg, 1305598.3.2573.peg, 1305598.3.2112_8.peg, 1305598.3.1102.peg, 1305598.3.1809.peg, BN843_RS05885, 1305598.3.1014_15.peg